One subsystem of AGORA2 Salmonella enterica subsp enterica serovar Montevideo str 29N, a genome-scale metabolic model of Salmonella enterica subsp enterica serovar Montevideo str 29N, version 2.01: 17 reactions and 29 genes.

reaction | equation | compartment | EC | gene rule | PMID
ADP:alpha-D-aldose-1-phosphate adenylyltransferase | ADP + beta-L-Aldose 1-phosphate <=> ADP-aldose + phosphate | cytosol | - | WP_001092269.1 | -
Amide hydrolase | Amide + H2O <=> R total + Ammonium | cytosol | - | WP_000800208.1 or SEEM29N_RS23805 | -
cyclic 2,3-diphosphoglycerate synthase | 2,3-bisphosphonato-D-glycerate(5-) + ATP + H+ <=> ADP + Cyclic 2,3-bisphospho-D-glycerate + phosphate | cytosol | - | WP_001219249.1 or SEEM29N_RS30010 | -
D-Glyceraldehyde 3-phosphate phosphatase | L-arginine + Glyceraldehyde 3-phosphate <=> H+ + L-N2-(2-Carboxyethyl)arginine + phosphate | cytosol | - | WP_000357288.1 or SEEM29N_RS37745 | -
Carboxylic Acid Dissociation | CO2 + H2O <=> H+ + Bicarbonate | cytosol | 4.2.1.1 | SEEM29N_RS43795 or WP_000651590.1 | -
Peptidylproline Cis-Trans-Isomerase | Peptidylproline-(Omega=0) <=> Peptidylproline-(Omega=180) | cytosol | 5.2.1.8 | WP_000861341.1 or WP_000969425.1 | -
Histone Acetyltransferase | Histone-N6-Acetyl-L-Lysine + CoA <=> Histone-L-Lysine + Acetyl-CoA | cytosol | 2.3.1.48 | WP_000965733.1 | -
Aminoacyl-tRNA Aminoacylhydrolase | N-Substituted-Aminoacyl-tRNA + H2O => N-Substituted-Amino-Acid + tRNA | cytosol | 3.1.1.29 | SEEM29N_RS24595 | -
2-Oxo-acid carboxy-lyase | 2-Oxocarboxylate + H+ <=> Aldehyde + CO2 | cytosol | - | SEEM29N_RS32600 | -
primary_alcohol:NAD+ oxidoreductase | Primary alcohol + NAD+ <=> Aldehyde + H+ + NADH | cytosol | - | SEEM29N_RS42435 or WP_000645184.1 or SEEM29N_RS35445 or SEEM29N_RS31465 or WP_000864934.1 or WP_000152564.1 | -
alcohol:NAD+ oxidoreductase | 2-Hydroxymethylnaphthalene + NAD+ <=> 2-Naphthaldehyde + H+ + NADH | cytosol | - | WP_000645184.1 or SEEM29N_RS35445 or WP_000864934.1 or SEEM29N_RS31465 or WP_000152564.1 or SEEM29N_RS42435 | -
alcohol:NAD+ oxidoreductase | 1-Hydroxymethylnaphthalene + NAD+ <=> 1-Naphthaldehyde + H+ + NADH | cytosol | - | SEEM29N_RS42435 or WP_000645184.1 or SEEM29N_RS35445 or WP_000864934.1 or WP_000152564.1 or SEEM29N_RS31465 | -
Orthophosphoric-monoester phosphohydrolase (alkaline optimum) | H2O + Phosphate monoester <=> H+ + alcohol + phosphate | cytosol | - | WP_000985570.1 or WP_000217907.1 | -
NAD+:peptide-diphthamide N-(ADP-D-ribosyl)transferase | NAD+ + Peptide diphthamide <=> H+ + Nicotinamide + Peptide N-(ADP-D-ribosyl)diphthamide | cytosol | - | WP_000477795.1 or SEEM29N_RS42835 | -
[Acetyl-CoA carboxylase] phosphate phosphohydrolase | [Acetyl-CoA carboxylase] phosphate + H2O <=> [Acetyl-CoA carboxylase] + H+ + phosphate | cytosol | - | WP_000482224.1 | -
Peroxidase (Multiple Substrates) | Hydrogen peroxide + methanol => formaldehyde + 2 H2O | cytosol | 1.11.1.21, 1.11.1.6, 1.11.1.7 | (SEEM29N_RS23745 or SEEM29N_RS39160 or WP_000019118.1) or (SEEM29N_RS23745 or WP_000244731.1) | -
Secondary_alcohol:NAD+ oxidoreductase | Secondary alcohol + NAD+ <=> H+ + Ketone + NADH | cytosol | - | WP_000152564.1 or WP_000864934.1 or SEEM29N_RS31465 or WP_000645184.1 or SEEM29N_RS35445 or SEEM29N_RS42435 | -

Subsystem: Miscellaneous